One subsystem of AGORA2 Staphylococcus epidermidis NIHLM088, a genome-scale metabolic model of Staphylococcus epidermidis NIHLM088, version 2.01: 169 reactions and 128 genes (part 2 of 2).

81. Glycyl-L-tyrosine transport via ABC system
   ATP [cytosol] + Glycyl-L-tyrosine [extracellular space] + Water [cytosol] -> ADP [cytosol] + Glycyl-L-tyrosine [cytosol] + proton [cytosol] + hydrogenphosphate [cytosol]
   Genes: HMPREF9994_RS09490 or HMPREF9994_RS09480 or HMPREF9994_RS09485 or HMPREF9994_RS09495
   MetaNetX MNXR29611

82. Glycine Reversible Transport via Proton Symport
   Glycine [extracellular space] + proton [extracellular space] <-> Glycine [cytosol] + proton [cytosol]
   Genes: 979200.3.1013_7.peg or 979200.3.1123_7.peg or 979200.3.2372_7.peg
   MetaNetX MNXR100368

83. H2O Transport via Diffusion
   Water [extracellular space] <-> Water [cytosol]
   MetaNetX MNXR98641

84. Heme transport via ABC system, EC 3.6.3.41
   ATP [cytosol] + Water [cytosol] + Protoheme [extracellular space] -> ADP [cytosol] + proton [cytosol] + Protoheme [cytosol] + hydrogenphosphate [cytosol]
   Genes: HMPREF9994_RS03010 and HMPREF9994_RS03020 and HMPREF9994_RS03015
   MetaNetX MNXR76153

85. Mercury (Hg+2) ABC transporter
   ATP [cytosol] + Water [cytosol] + Hg2+ [cytosol] -> ADP [cytosol] + proton [cytosol] + Hg2+ [extracellular space] + hydrogenphosphate [cytosol]
   Genes: HMPREF9994_RS05360
   MetaNetX MNXR2956

86. Transport of L-Histidine by Y+ Transporter
   L-histidine [cytosol] <-> L-histidine [extracellular space]
   Genes: 979200.3.691_16.peg or 979200.3.692_16.peg

87. Hydroxymethylpyrimidine transport via ABC
   4-Amino-5-hydroxymethyl-2-methylpyrimidine [extracellular space] + ATP [cytosol] + Water [cytosol] -> 4-Amino-5-hydroxymethyl-2-methylpyrimidine [cytosol] + ADP [cytosol] + proton [cytosol] + hydrogenphosphate [cytosol]
   Genes: 979200.3.155_28.peg

88. L-isoleucine reversible transport via proton symport
   proton [extracellular space] + L-isoleucine [extracellular space] <-> proton [cytosol] + L-isoleucine [cytosol]
   Genes: HMPREF9994_RS07750 or HMPREF9994_RS05090 or HMPREF9994_RS09975
   MetaNetX MNXR3095

89. Transport of L-Isoleucine  via Sodium Symport
   L-isoleucine [extracellular space] + Sodium [extracellular space] -> L-isoleucine [cytosol] + Sodium [cytosol]
   Genes: 979200.3.1335_27.peg or 979200.3.730_27.peg
   MetaNetX MNXR100823

90. Indole-3-pyruvate decarboxylase, EC 4.1.1.43, 4.1.1.74
   proton + Indolepyruvate <-> Carbon dioxide + indol-3-ylacetaldehyde  (cytosol)
   Genes: HMPREF9994_RS03245
   MetaNetX MNXR3106

91. Inosine Transport in via Proton Symport, Reversible
   proton [extracellular space] + Inosine [extracellular space] <-> proton [cytosol] + Inosine [cytosol]
   Genes: HMPREF9994_RS01240
   MetaNetX MNXR100850

92. Lactose transport via PEP:Pyr PTS, EC 2.8.3.1
   Lactose [extracellular space] + Phosphoenolpyruvate [cytosol] -> Lactose 6-phosphate [cytosol] + Pyruvate [cytosol]
   Genes: HMPREF9994_RS02950 or HMPREF9994_RS02945 or HMPREF9994_RS02950
   MetaNetX MNXR3198

93. L-leucine reversible transport via proton symport
   proton [extracellular space] + L-leucine [extracellular space] <-> proton [cytosol] + L-leucine [cytosol]
   Genes: HMPREF9994_RS09975 or HMPREF9994_RS05090 or HMPREF9994_RS07750
   MetaNetX MNXR3223

94. Transport of L-Leucine via Sodium Symport
   L-leucine [extracellular space] + Sodium [extracellular space] -> L-leucine [cytosol] + Sodium [cytosol]
   Genes: 979200.3.1335_27.peg or 979200.3.730_27.peg
   MetaNetX MNXR101056

95. L-lysine transport out via proton antiport (cytoplasm to extracellular)
   proton [extracellular space] + L-lysine [cytosol] -> proton [cytosol] + L-lysine [extracellular space]
   Genes: HMPREF9994_RS09735

96. L-Lactate Reversible Transport via Proton Symport
   proton [extracellular space] + L-lactate [extracellular space] <-> proton [cytosol] + L-lactate [cytosol]
   Genes: EQW00_RS02930 or HMPREF9994_RS06255
   MetaNetX MNXR101277

97. na1[c]/malate symporter
   L-malate [extracellular space] + Sodium [extracellular space] <-> L-malate [cytosol] + Sodium [cytosol]
   Genes: HMPREF9994_RS04920
   MetaNetX MNXR27594

98. L-malate reversible transport via proton symport
   proton [extracellular space] + L-malate [extracellular space] <-> proton [cytosol] + L-malate [cytosol]
   Genes: HMPREF9994_RS04920
   MetaNetX MNXR3409

99. maltose transport via ABC system, EC 3.6.3.19
   ATP [cytosol] + Water [cytosol] + Maltose [extracellular space] -> ADP [cytosol] + proton [cytosol] + Maltose [cytosol] + hydrogenphosphate [cytosol]
   Genes: HMPREF9994_RS07670
   MetaNetX MNXR3403

100. maltose transport via PEP:Pyr PTS
   Maltose [extracellular space] + Phosphoenolpyruvate [cytosol] -> Maltose 6-phosphate [cytosol] + Pyruvate [cytosol]
   Genes: HMPREF9994_RS10580 and unknown genes
   MetaNetX MNXR3404

101. mannose transport via ABC transporter
   ATP [cytosol] + Water [cytosol] + D-Mannose [extracellular space] -> ADP [cytosol] + proton [cytosol] + D-Mannose [cytosol] + hydrogenphosphate [cytosol]

102. D-mannose transport via PEP:Pyr PTS
   D-Mannose [extracellular space] + Phosphoenolpyruvate [cytosol] -> D-Mannose 6-phosphate [cytosol] + Pyruvate [cytosol]
   Genes: HMPREF9994_RS03175 and unknown gene and HMPREF9994_RS03175 and HMPREF9994_RS03175 and HMPREF9994_RS10580
   MetaNetX MNXR3429

103. L-methionyl-L-alanine transport via ABC system
   ATP [cytosol] + Water [cytosol] + L-methionyl-L-alanine [extracellular space] -> ADP [cytosol] + proton [cytosol] + L-methionyl-L-alanine [cytosol] + hydrogenphosphate [cytosol]
   Genes: HMPREF9994_RS09490 or HMPREF9994_RS09480 or HMPREF9994_RS09485 or HMPREF9994_RS09495
   MetaNetX MNXR79907

104. D-methionine transport via ABC system
   ATP [cytosol] + Water [cytosol] + D-Methionine [extracellular space] -> ADP [cytosol] + proton [cytosol] + D-Methionine [cytosol] + hydrogenphosphate [cytosol]
   Genes: (HMPREF9994_RS04195 or HMPREF9994_RS01730) and (WP_001829383.1 or WP_002468872.1 or HMPREF9994_RS01735 or HMPREF9994_RS04190) and unknown gene
   MetaNetX MNXR3489

105. L-methionine S-oxide transport via ABC system
   ATP [cytosol] + Water [cytosol] + L-Methionine Sulfoxide [extracellular space] -> ADP [cytosol] + proton [cytosol] + L-Methionine Sulfoxide [cytosol] + hydrogenphosphate [cytosol]
   Genes: (HMPREF9994_RS04190 or WP_002468872.1 or HMPREF9994_RS01735 or WP_001829383.1) and unknown gene and (HMPREF9994_RS01730 or HMPREF9994_RS04195)
   MetaNetX MNXR3496

106. L-methionine R-oxide transport via ABC system
   ATP [cytosol] + Water [cytosol] + L-methionine-R-sulfoxide [extracellular space] -> ADP [cytosol] + proton [cytosol] + L-methionine-R-sulfoxide [cytosol] + hydrogenphosphate [cytosol]
   Genes: (HMPREF9994_RS04195 or HMPREF9994_RS01730) and unknown gene and (HMPREF9994_RS04190 or HMPREF9994_RS01735 or WP_002468872.1 or WP_001829383.1)
   MetaNetX MNXR27805

107. L-methionine transport via ABC system
   ATP [cytosol] + Water [cytosol] + L-methionine [extracellular space] -> ADP [cytosol] + proton [cytosol] + L-methionine [cytosol] + hydrogenphosphate [cytosol]
   Genes: 979200.3.1533_25.peg or 979200.3.2086_25.peg or 979200.3.2087_24.peg or 979200.3.2088_23.peg
   MetaNetX MNXR3503

108. L-methionine reversible transport via proton symport
   proton [extracellular space] + L-methionine [extracellular space] <-> proton [cytosol] + L-methionine [cytosol]
   Genes: 979200.3.1029.peg

109. Menaquinone Secretion/ Uptake (Menaquinone 8)
   Menaquinone 8 [cytosol] <-> Menaquinone 8 [extracellular space]

110. mannitol transport via PEP:Pyr PTS
   D-Mannitol [extracellular space] + Phosphoenolpyruvate [cytosol] -> D-Mannitol 1-phosphate [cytosol] + Pyruvate [cytosol]
   Genes: unknown genes and HMPREF9994_RS10580 and unknown gene
   MetaNetX MNXR38088

111. manganese transport via ABC system, EC 3.6.3.35
   ATP [cytosol] + Water [cytosol] + Mn2+ [extracellular space] -> ADP [cytosol] + proton [cytosol] + Mn2+ [cytosol] + hydrogenphosphate [cytosol]
   Genes: HMPREF9994_RS10045 and unknown gene and HMPREF9994_RS10055 and HMPREF9994_RS10050
   MetaNetX MNXR19986

112. manganese transport in via proton symport
   proton [extracellular space] + Mn2+ [extracellular space] -> proton [cytosol] + Mn2+ [cytosol]
   Genes: HMPREF9994_RS10685
   MetaNetX MNXR69476

113. Menaquinone 7 secretion
   Menaquinone 7 [cytosol] -> Menaquinone 7 [extracellular space]

114. Nicotinic acid transport by proton symport reversible
   proton [cytosol] + Nicotinate [cytosol] <-> proton [extracellular space] + Nicotinate [extracellular space]

115. sodium transport out via proton antiport
   proton [extracellular space] + Sodium [cytosol] -> proton [cytosol] + Sodium [extracellular space]
   Genes: HMPREF9994_RS05725 or (HMPREF9994_RS10060 or HMPREF9994_RS09560) or ((HMPREF9994_RS07890 or nhaC) and (HMPREF9994_RS09560 or HMPREF9994_RS10060))

116. Transport of Ammonium ion, EC 3.2.1.18
   Ammonium [extracellular space] <-> Ammonium [cytosol]
   MetaNetX MNXR82602

117. nitrate transport in via nitrite antiport
   Nitrite [cytosol] + Nitrate [extracellular space] -> Nitrite [extracellular space] + Nitrate [cytosol]
   Genes: 979200.3.1090_11.peg

118. O2 transport in via diffusion
   O2 [extracellular space] -> O2 [cytosol]

119. Oxalate secretion by diffusion
   oxalate(2-) [cytosol] -> oxalate(2-) [extracellular space]

120. Lead (Pb+2) ABC transporter
   ATP [cytosol] + Water [cytosol] + Lead [cytosol] -> ADP [cytosol] + proton [cytosol] + Lead [extracellular space] + hydrogenphosphate [cytosol]
   Genes: HMPREF9994_RS05360
   MetaNetX MNXR94339

121. pimelate transport via diffusion, reversible
   Pimelate [extracellular space] <-> Pimelate [cytosol]

122. phosphate transport via ABC system, EC 3.6.3.27
   ATP [cytosol] + Water [cytosol] + hydrogenphosphate [extracellular space] -> ADP [cytosol] + proton [cytosol] + 2 hydrogenphosphate [cytosol]
   Genes: HMPREF9994_RS10905 and HMPREF9994_RS10910 and HMPREF9994_RS10900 and HMPREF9994_RS10895
   MetaNetX MNXR4293

123. Transport of Orthophosphate, EC 3.2.1.18
   proton [extracellular space] + hydrogenphosphate [extracellular space] <-> proton [cytosol] + hydrogenphosphate [cytosol]
   Genes: HMPREF9994_RS09930
   MetaNetX MNXR4295

124. Pantothenate sodium symporter
   Sodium [extracellular space] + (R)-Pantothenate [extracellular space] -> Sodium [cytosol] + (R)-Pantothenate [cytosol]
   Genes: 979200.3.1595_1.peg
   MetaNetX MNXR103054

125. Diphosphate export via proton symport
   proton [cytosol] + Diphosphate [cytosol] -> proton [extracellular space] + Diphosphate [extracellular space]
   Genes: HMPREF9994_RS09930
   MetaNetX MNXR29077

126. proline transporter
   Sodium [extracellular space] + L-proline [extracellular space] <-> Sodium [cytosol] + L-proline [cytosol]
   Genes: HMPREF9994_RS03915
   MetaNetX MNXR4455

127. putrescine/ornithine antiporter
   Ornithine [cytosol] + Putrescine [extracellular space] <-> Ornithine [extracellular space] + Putrescine [cytosol]
   Genes: HMPREF9994_RS00995
   MetaNetX MNXR32286

128. Y+Lat2 Utilized Transport
   L-arginine [extracellular space] + Ornithine [cytosol] <-> L-arginine [cytosol] + Ornithine [extracellular space]
   Genes: 979200.3.1345.peg or 979200.3.1758.peg or 979200.3.342.peg
   MetaNetX MNXR30738

129. Putrescine-ABC transport, EC 3.6.3.31
   ATP [cytosol] + Water [cytosol] + Putrescine [extracellular space] -> ADP [cytosol] + proton [cytosol] + hydrogenphosphate [cytosol] + Putrescine [cytosol]
   Genes: unknown genes and HMPREF9994_RS10670 and HMPREF9994_RS10660 and HMPREF9994_RS10655 and HMPREF9994_RS10665 and unknown gene
   MetaNetX MNXR29076

130. putrescine transport in via proton symport
   proton [extracellular space] + Putrescine [extracellular space] -> proton [cytosol] + Putrescine [cytosol]
   Genes: HMPREF9994_RS00995
   MetaNetX MNXR4520

131. Pyridoxal transport via ECF transporter
   ATP [cytosol] + Water [cytosol] + Pyridoxal [extracellular space] -> ADP [cytosol] + proton [cytosol] + hydrogenphosphate [cytosol] + Pyridoxal [cytosol]

132. Ubiquinone-8 uptake via ABC transporter
   ATP [cytosol] + Water [cytosol] + Ubiquinone-8 [extracellular space] -> ADP [cytosol] + proton [cytosol] + hydrogenphosphate [cytosol] + Ubiquinone-8 [cytosol]

133. Riboflavin Transport (ATP Dependent)
   ATP [cytosol] + Water [cytosol] + Riboflavin [extracellular space] -> ADP [cytosol] + proton [cytosol] + hydrogenphosphate [cytosol] + Riboflavin [cytosol]
   Genes: 979200.3.811.peg
   MetaNetX MNXR104031

134. salicin transport via PEP:Pyr PTS
   Phosphoenolpyruvate [cytosol] + Salicin [extracellular space] -> Pyruvate [cytosol] + Salicin 6-phosphate [cytosol]
   Genes: HMPREF9994_RS10580 and unknown genes
   MetaNetX MNXR55898

135. D sorbitol transport via PEPPyr PTS
   Phosphoenolpyruvate [cytosol] + D-glucitol [extracellular space] -> Pyruvate [cytosol] + D-Sorbitol 6-phosphate [cytosol]
   Genes: HMPREF9994_RS10580 and unknown genes
   MetaNetX MNXR4785

136. L-serine reversible transport via proton symport
   proton [extracellular space] + L-serine [extracellular space] <-> proton [cytosol] + L-serine [cytosol]
   Genes: EQW00_RS02040 or HMPREF9994_RS05995 or HMPREF9994_RS00400 or HMPREF9994_RS06510
   MetaNetX MNXR104352

137. Siroheme transport via ABC system
   ATP [cytosol] + Water [cytosol] + Siroheme [extracellular space] -> ADP [cytosol] + proton [cytosol] + hydrogenphosphate [cytosol] + Siroheme [cytosol]

138. sulfate transport in via proton symport
   proton [extracellular space] + sulfate [extracellular space] <-> proton [cytosol] + sulfate [cytosol]
   MetaNetX MNXR4870

139. spermidine transport via ABC system, EC 3.6.3.31
   ATP [cytosol] + Water [cytosol] + Spermidine [extracellular space] -> ADP [cytosol] + proton [cytosol] + hydrogenphosphate [cytosol] + Spermidine [cytosol]
   Genes: unknown gene and HMPREF9994_RS10670 and unknown genes and HMPREF9994_RS10660 and HMPREF9994_RS10655 and HMPREF9994_RS10665
   MetaNetX MNXR29075

140. succinate transport via proton symport
   proton [extracellular space] + Succinate [extracellular space] <-> proton [cytosol] + Succinate [cytosol]
   MetaNetX MNXR4949

141. sucrose transport via PEP:Pyr PTS, EC 2.7.1.69
   Phosphoenolpyruvate [cytosol] + Sucrose [extracellular space] -> Pyruvate [cytosol] + Sucrose 6-phosphate [cytosol]
   Genes: unknown genes and HMPREF9994_RS10580
   MetaNetX MNXR4963

142. Thymidine Transport in via Proton Symport Reversible
   proton [extracellular space] + Thymidine [extracellular space] <-> proton [cytosol] + Thymidine [cytosol]
   Genes: HMPREF9994_RS01240
   MetaNetX MNXR5042

143. thiamine transport via ABC system
   ATP [cytosol] + Water [cytosol] + Thiamin [extracellular space] -> ADP [cytosol] + proton [cytosol] + hydrogenphosphate [cytosol] + Thiamin [cytosol]
   Genes: 979200.3.1367_23.peg
   MetaNetX MNXR5051

144. L-threonine reversible transport via proton symport
   proton [extracellular space] + L-threonine [extracellular space] <-> proton [cytosol] + L-threonine [cytosol]
   MetaNetX MNXR5067

145. trehalose transport via PEP:Pyr PTS, EC 2.7.1.69
   Phosphoenolpyruvate [cytosol] + Trehalose [extracellular space] -> Pyruvate [cytosol] + alpha,alpha-Trehalose 6-phosphate [cytosol]
   Genes: unknown genes and HMPREF9994_RS10580
   MetaNetX MNXR5126

146. uracil transport in via proton symport
   proton [extracellular space] + uracil [extracellular space] -> proton [cytosol] + uracil [cytosol]
   Genes: HMPREF9994_RS08555 or EQW00_RS08245

147. Urea Transport via Facilitate Diffusion
   Urea [extracellular space] <-> Urea [cytosol]
   Genes: HMPREF9994_RS02590
   MetaNetX MNXR105156

148. Uridine Transport in via Proton Symport Reversible
   proton [extracellular space] + Uridine [extracellular space] <-> proton [cytosol] + Uridine [cytosol]
   Genes: HMPREF9994_RS01240
   MetaNetX MNXR5310

149. L-valine reversible transport via proton symport
   proton [extracellular space] + L-valine [extracellular space] <-> proton [cytosol] + L-valine [cytosol]
   Genes: HMPREF9994_RS05090 or HMPREF9994_RS07750 or HMPREF9994_RS09975
   MetaNetX MNXR5323

150. L-Valine Transport in via Sodium Symport
   Sodium [extracellular space] + L-valine [extracellular space] -> Sodium [cytosol] + L-valine [cytosol]
   Genes: 979200.3.1335_27.peg or 979200.3.730_27.peg
   MetaNetX MNXR105189

151. xanthine transport in via proton symport
   proton [extracellular space] + Xanthine [extracellular space] -> proton [cytosol] + Xanthine [cytosol]
   Genes: 979200.3.1503.peg

152. zinc transport via ABC system, EC 3.6.3.5
   ATP [cytosol] + Water [cytosol] + Zinc [extracellular space] -> ADP [cytosol] + proton [cytosol] + hydrogenphosphate [cytosol] + Zinc [cytosol]
   Genes: unknown gene and HMPREF9994_RS07090 and HMPREF9994_RS05180
   MetaNetX MNXR5385

153. Major Facilitator (Mfs) Tcdb:2.A.18.6.3
   L-glutamate [extracellular space] + Sodium [extracellular space] -> L-glutamate [cytosol] + Sodium [cytosol]
   Genes: HMPREF9994_RS06355

154. Major Facilitator(MFS) TCDB:2.A.1.14.6
   Chloride [extracellular space] <-> Chloride [cytosol]
   MetaNetX MNXR1218

155. 7-Aminoclonazepam transport, reversible, hypothetical reaction
   7-Aminoclonazepam [extracellular space] <-> 7-Aminoclonazepam [cytosol]

156. 7-Amino Nitrozepam transport, reversible, hypothetical reaction
   7-Amino Nitrozepam [extracellular space] <-> 7-Amino Nitrozepam [cytosol]

157. Chloramphenicol transport, reversible, hypothetical reaction
   Chloramphenicol [extracellular space] <-> Chloramphenicol [cytosol]

158. Clonazepam transport, reversible, hypothetical reaction
   Clonazepam [extracellular space] <-> Clonazepam [cytosol]

159. Nitrosochloramphenicol transport, reversible, hypothetical reaction
   Nitrosochloramphenicol [extracellular space] <-> Nitrosochloramphenicol [cytosol]

160. Nitrazepam transport, reversible, hypothetical reaction
   Nitrazepam, Benzalin, Neozepam [extracellular space] <-> Nitrazepam, Benzalin, Neozepam [cytosol]

161. Copper transport via ABC system, EC 3.6.3.4
   ATP [cytosol] + Cu2+ [extracellular space] + Water [cytosol] -> ADP [cytosol] + Cu2+ [cytosol] + proton [cytosol] + hydrogenphosphate [cytosol]
   Genes: HMPREF9994_RS05360 or WP_032605577.1 or HMPREF9994_RS05490
   MetaNetX MNXR19990

162. Copper export via ATPase, EC 3.6.3, 3.6.3.4
   ATP [cytosol] + Cu2+ [cytosol] + Water [cytosol] -> ADP [cytosol] + Cu2+ [extracellular space] + proton [cytosol] + hydrogenphosphate [cytosol]
   Genes: HMPREF9994_RS05490 or WP_032605577.1 or HMPREF9994_RS05360
   MetaNetX MNXR19990

163. potassium transport via uniport reversible (facilitated diffusion)
   potassium [extracellular space] <-> potassium [cytosol]
   MetaNetX MNXR3189

164. potassium proton antiporter irreversible
   proton [extracellular space] + potassium [cytosol] -> proton [cytosol] + potassium [extracellular space]
   Genes: HMPREF9994_RS10600

165. ammonium transport out via K+ antiport
   potassium [cytosol] + Ammonium [extracellular space] -> potassium [extracellular space] + Ammonium [cytosol]
   Genes: HMPREF9994_RS03565
   MetaNetX MNXR83450

166. magnesium transport via ABC system, EC 3.6.3.2
   ATP [cytosol] + Water [cytosol] + magnesium [extracellular space] -> ADP [cytosol] + proton [cytosol] + magnesium [cytosol] + hydrogenphosphate [cytosol]
   MetaNetX MNXR3513

167. magnesium transport in/out via permease (no H+)
   magnesium [cytosol] <-> magnesium [extracellular space]
   Genes: WP_001829287.1 or (HMPREF9994_RS06345 or HMPREF9994_RS06200)
   MetaNetX MNXR3516

168. D-ribose transport out via ABC system
   ATP [cytosol] + Water [cytosol] + D-ribose [cytosol] -> ADP [cytosol] + proton [cytosol] + hydrogenphosphate [cytosol] + D-ribose [extracellular space]
   Genes: HMPREF9994_RS05640 and unknown genes
   MetaNetX MNXR69860

169. D-ribose transport via ABC system, EC 3.6.3.17
   ATP [cytosol] + Water [cytosol] + D-ribose [extracellular space] -> ADP [cytosol] + proton [cytosol] + hydrogenphosphate [cytosol] + D-ribose [cytosol]
   Genes: unknown genes and HMPREF9994_RS05640) or HMPREF9994_RS05635
   MetaNetX MNXR69860

Subsystem: Transport, extracellular